One subsystem of AGORA2 Staphylococcus epidermidis VCU081, a genome-scale metabolic model of Staphylococcus epidermidis VCU081, version 2.01: 18 reactions and 4 genes.

1. Hydrolysis of L-alanyl-L-aspartate, EC 3.4.11.23
   L-alanyl-L-aspartate + H2O ⇌ L-alanine + L-aspartate  (cytosol)
   Genes: (SEVCU081_RS09100 or WP_001830397.1) or SEVCU081_RS09650 or SEVCU081_RS05970
   MetaNetX MNXR63966

2. Hydrolysis of L-alanyl-L-glutamine, EC 3.4.11.23
   L-alanyl-L-glutamine + H2O ⇌ L-alanine + L-glutamine  (cytosol)
   Genes: (SEVCU081_RS09100 or WP_001830397.1) or SEVCU081_RS09650 or SEVCU081_RS05970
   MetaNetX MNXR63967

3. Hydrolysis of L-alanyl-L-glutamate, EC 3.4.11.23
   L-alanyl-L-glutamate + H2O ⇌ L-alanine + L-glutamate  (cytosol)
   Genes: (WP_001830397.1 or SEVCU081_RS09100) or SEVCU081_RS09650 or SEVCU081_RS05970
   MetaNetX MNXR46338

4. Hydrolysis of L-alanylglycine, EC 3.4.11.23
   L-alanylglycine + H2O ⇌ L-alanine + Glycine  (cytosol)
   Genes: (WP_001830397.1 or SEVCU081_RS09100) or SEVCU081_RS09650 or SEVCU081_RS05970
   MetaNetX MNXR63968

5. Hydrolysis of L-alanyl-L-histidine, EC 3.4.11.23
   L-alanyl-L-histidine + H2O ⇌ L-alanine + L-histidine  (cytosol)
   Genes: (SEVCU081_RS09100 or WP_001830397.1) or SEVCU081_RS09650 or SEVCU081_RS05970
   MetaNetX MNXR63969

6. Hydrolysis of L-alanyl-L-leucine, EC 3.4.11.23
   L-alanyl-L-leucine + H2O ⇌ L-alanine + L-leucine  (cytosol)
   Genes: (SEVCU081_RS09100 or WP_001830397.1) or SEVCU081_RS09650 or SEVCU081_RS05970
   MetaNetX MNXR14387

7. Hydrolysis of L-alanyl-L-threonine, EC 3.4.11.23
   L-alanyl-L-threonine + H2O ⇌ L-alanine + L-threonine  (cytosol)
   Genes: (WP_001830397.1 or SEVCU081_RS09100) or SEVCU081_RS09650 or SEVCU081_RS05970
   MetaNetX MNXR80879

8. Hydrolysis of L-methionyl-L-alanine, EC 3.4.11.23
   H2O + L-methionyl-L-alanine ⇌ L-alanine + L-methionine  (cytosol)
   Genes: (SEVCU081_RS09100 or WP_001830397.1) or SEVCU081_RS09650 or SEVCU081_RS05970
   MetaNetX MNXR80876

9. Hydrolysis of Glycyl-L-methionine, EC 3.4.11.23
   Glycyl-L-methionine + H2O ⇌ Glycine + L-methionine  (cytosol)
   Genes: (SEVCU081_RS09100 or WP_001830397.1) or SEVCU081_RS09650 or SEVCU081_RS05970
   MetaNetX MNXR63965

10. Hydrolysis of Glycyl-L-asparagine, EC 3.4.11.23
   Glycyl-L-asparagine + H2O ⇌ L-asparagine + Glycine  (cytosol)
   Genes: (WP_001830397.1 or SEVCU081_RS09100) or SEVCU081_RS09650 or SEVCU081_RS05970
   MetaNetX MNXR63971

11. Hydrolysis of Glycyl-L-aspartate, EC 3.4.11.23
   Glycyl-L-aspartate + H2O ⇌ L-aspartate + Glycine  (cytosol)
   Genes: (WP_001830397.1 or SEVCU081_RS09100) or SEVCU081_RS09650 or SEVCU081_RS05970
   MetaNetX MNXR63975

12. Hydrolysis of Glycyl-L-glutamine, EC 3.4.11.23
   Glycyl-L-glutamine + H2O ⇌ L-glutamine + Glycine  (cytosol)
   Genes: (SEVCU081_RS09100 or WP_001830397.1) or SEVCU081_RS09650 or SEVCU081_RS05970
   MetaNetX MNXR63972

13. Hydrolysis of Glycyl-L-glutamate, EC 3.4.11.23
   Glycyl-L-glutamate + H2O ⇌ L-glutamate + Glycine  (cytosol)
   Genes: (WP_001830397.1 or SEVCU081_RS09100) or SEVCU081_RS09650 or SEVCU081_RS05970
   MetaNetX MNXR63973

14. Hydrolysis of Glycylleucine, EC 3.4.11.2
   Glycylleucine + H2O ⇌ Glycine + L-leucine  (cytosol)
   Genes: (WP_001830397.1 or SEVCU081_RS09100) or SEVCU081_RS09650 or SEVCU081_RS05970
   MetaNetX MNXR100349

15. Hydrolysis of Glycylphenylalanine, EC 3.4.11.2
   Glycylphenylalanine + H2O ⇌ Glycine + L-phenylalanine  (cytosol)
   Genes: (SEVCU081_RS09100 or WP_001830397.1) or SEVCU081_RS09650 or SEVCU081_RS05970
   MetaNetX MNXR100357

16. Hydrolysis of Prolylglycine, EC 3.4.13.18
   Glycylproline + H2O ⇌ Glycine + L-proline  (cytosol)
   Genes: (SEVCU081_RS09100 or WP_001830397.1) or SEVCU081_RS09650 or SEVCU081_RS05970
   MetaNetX MNXR100360

17. Hydrolysis of Glycyl-L-tyrosine, EC 3.4.11.23
   Glycyl-L-tyrosine + H2O ⇌ Glycine + L-tyrosine  (cytosol)
   Genes: (WP_001830397.1 or SEVCU081_RS09100) or SEVCU081_RS09650 or SEVCU081_RS05970
   MetaNetX MNXR29607

18. Gly-Cys aminopeptidase
   Gly-Cys + H2O → L-cysteine + Glycine  (cytosol)
   Genes: (SEVCU081_RS09100 or WP_001830397.1) or SEVCU081_RS09650 or SEVCU081_RS05970
   MetaNetX MNXR29604

Subsystem: Peptide metabolism